SRR9219863.asm1 (Gibbons-Lab/2021_microbiome_course_data): Purine metabolism (De novo)
Organism: an organism or community that the file does not name
3 reactions and 4 genes.
The model file names no subsystems; reactions are grouped by the subsystem or pathway that their identifiers have in BiGG, VMH, KEGG or MetaCyc, so a group may be only a fragment of its pathway.

reaction | equation | compartment | EC | gene rule | PMID
Phosphoribosylamine---glycine ligase | ATP + Glycine + 5-Phospho-beta-D-ribosylamine <=> ADP + N1-(5-Phospho-D-ribosyl)glycinamide + H+ + Phosphate | cytosol | 6.3.4.13 | k141_481_2 | -
Phosphoribosylformylglycinamidine cyclo-ligase | ATP + 2-(Formamido)-N1-(5-phospho-D-ribosyl)acetamidine => ADP + 5-amino-1-(5-phospho-D-ribosyl)imidazole + Phosphate + H+ | cytosol | 6.3.3.1 | k141_745_217 | -
Phosphoribosylaminoimidazole carboxylase  ATP dependent | 5-amino-1-(5-phospho-D-ribosyl)imidazole + ATP + CO2 + H2O => 5-amino-1-(5-phospho-D-ribosyl)imidazole-4-carboxylate + ADP + 2 H+ + Phosphate | cytosol | - | k141_896_47 and k141_896_48 | -